AGORA2 Streptococcus pneumoniae EU NP03: Vitamin B2 metabolism
Organism: Streptococcus pneumoniae EU NP03
11 reactions and 9 genes.

reaction | equation | compartment | EC | gene rule | PMID
DB4PS: 3,4-Dihydroxy-2-butanone-4-phosphate synthase | D-ribulose 5-phosphate(2-) → 3,4-dihydroxy-2-butanone 4-phosphate + Formate + proton | cytosol | 4.1.99.12 | 760879.3.196_6.peg | -
RBFSa: riboflavin synthase | 4-(1-D-Ribitylamino)-5-aminouracil + 3,4-dihydroxy-2-butanone 4-phosphate → 6,7-Dimethyl-8-(1-D-ribityl)lumazine + 2 Water + hydrogenphosphate | cytosol | 2.5.1.9 | 760879.3.195_8.peg | -
RBFSb: riboflavin synthase | 2 6,7-Dimethyl-8-(1-D-ribityl)lumazine → 4-(1-D-Ribitylamino)-5-aminouracil + Riboflavin | cytosol | 2.5.1.9 | 760879.3.197_10.peg | -
RBFK: Riboflavin Kinase | ATP + Riboflavin → ADP + FMN + proton | cytosol | 2.7.1.26 | 760879.3.1079_19_17.peg | -
FMNAT: FMN Adenylyltransferase | ATP + FMN + proton → Flavin adenine dinucleotide oxidized + Diphosphate | cytosol | 2.7.7.2 | 760879.3.1079_19_17.peg | -
DHPPDA2: diaminohydroxyphosphoribosylaminopryrimidine deaminase (25drapp) | 2,5-Diamino-6-(ribosylamino)-4-(3H)-pyrimidinone 5-phosphate + Water + proton → 5-Amino-6-(5-phosphoribosylamino)uracil + Ammonium | cytosol | 3.5.4.26 | 760879.3.198_2_5.peg | -
APRAUR: 5-amino-6-(5-phosphoribosylamino)uracil reductase | 5-Amino-6-(5-phosphoribosylamino)uracil + proton + Nicotinamide adenine dinucleotide phosphate - reduced → 5-Amino-6-(5-phosphoribitylamino)uracil + Nicotinamide adenine dinucleotide phosphate | cytosol | 1.1.1.193 | 760879.3.198_2_5.peg | -
FERO: Ferroxidase | 4 Fe2+ + 4 proton + O2 → 4 Fe3+ + 2 Water | cytosol | 1.16.3.1 | CN66_RS10610 | -
GTPCII: GTP cyclohydrolase II | GTP + 3 Water → 2,5-Diamino-6-hydroxy-4-(5-phosphoribosylamino)-pyrimidine + Formate + 2 proton + Diphosphate | cytosol | 3.5.4.25 | 760879.3.196_6.peg | -
DHPPDA: diaminohydroxyphosphoribosylaminopyrimidine deaminase | 2,5-Diamino-6-hydroxy-4-(5-phosphoribosylamino)-pyrimidine + Water + proton → 5-Amino-6-(5-phosphoribosylamino)uracil + Ammonium | cytosol | 3.5.4.26 | CN66_RS04340 and CN66_RS04340 | -
GTPDPK: GTP diphosphokinase | ATP + GTP → AMP + Guanosine 3-diphosphate 5-triphosphate + proton | cytosol | 2.7.6.5 | CN66_RS10895 or CN66_RS08430 | -